Amino Acid Metabolism in an organism or community that the file does not name
Subsystem of GCF_023008265.1 (pascalaldo/bigg_models_data), a genome-scale metabolic model of an organism or community that the file does not name. It holds 27 reactions and 6 genes.
The model file names no subsystems; reactions are grouped by the subsystem or pathway that their identifiers have in BiGG, VMH, KEGG or MetaCyc, so a group may be only a fragment of its pathway.

- Gly asn L + H2O <=> L-Asparagine + Glycine in the cytosol. Aminopeptidase, encoded by CLOINNGCF_023008265_06330.
- Gly asp L + H2O <=> L-Aspartate + Glycine in the cytosol. Aminopeptidase, encoded by CLOINNGCF_023008265_06330.
- Ala L asp L + H2O <=> L-Alanine + L-Aspartate in the cytosol. Aminopeptidase, encoded by CLOINNGCF_023008265_06330.
- L-Alanine + H2O + NAD+ => H+ + NADH + Ammonium + Pyruvate in the cytosol. L-alanine dehydrogenase (EC 1.4.1.1), encoded by CLOINNGCF_023008265_11420. Rhea 18405, 18406; KEGG R00396; MetaNetX MNXR95687.
- Ala-Gln + H2O <=> L-Alanine + L-Glutamine in the cytosol. Aminopeptidase, encoded by CLOINNGCF_023008265_06330.
- H2O + H+ + Met L ala L C8H16N2O3S <=> L-Alanine + L-Methionine in the cytosol. Aminopeptidase, encoded by CLOINNGCF_023008265_06330.
- Ala-L-Thr-L + H2O <=> L-Alanine + L-Threonine in the cytosol. Aminopeptidase, encoded by CLOINNGCF_023008265_06330.
- L-alanylglycine + H2O <=> L-Alanine + Glycine in the cytosol. Aminopeptidase, encoded by CLOINNGCF_023008265_06330.
- Ala L glu L + H2O <=> L-Alanine + L-Glutamate in the cytosol. Aminopeptidase, encoded by CLOINNGCF_023008265_06330.
- Ala-Leu + H2O <=> L-Alanine + L-Leucine in the cytosol. Aminopeptidase, encoded by CLOINNGCF_023008265_06330.
- Ala-His + H2O <=> L-Alanine + L-Histidine in the cytosol. Aminopeptidase, encoded by CLOINNGCF_023008265_06330.
- Gly-Leu + H2O <=> Glycine + L-Leucine + H+ in the cytosol. Gly-Leu aminopeptidase, encoded by CLOINNGCF_023008265_06330.
- Gly-Gln + H2O <=> L-Glutamine + Glycine in the cytosol. Aminopeptidase, encoded by CLOINNGCF_023008265_06330.
- 2 ATP + L-Glutamine + H2O + Bicarbonate => 2 ADP + Carbamoyl phosphate + L-Glutamate + 2 H+ + Phosphate in the cytosol. Carbamoyl-phosphate synthase (glutamine-hydrolysing), encoded by CLOINNGCF_023008265_07295 and CLOINNGCF_023008265_07300.
- Gly glu L + H2O <=> L-Glutamate + Glycine in the cytosol. Aminopeptidase, encoded by CLOINNGCF_023008265_06330.
- N2-Acetyl-L-ornithine + L-Glutamate <=> N-Acetyl-L-glutamate + Ornithine in the cytosol. Ornithine transacetylase (EC 2.3.1.35), encoded by CLOINNGCF_023008265_07835. Rhea 15349, 15350; KEGG R02282; MetaNetX MNXR102221.
- Gly-Met + H2O <=> Glycine + L-Methionine in the cytosol. Aminopeptidase, encoded by CLOINNGCF_023008265_06330.
- Gly-Cys + H2O <=> L-Cysteine + Glycine + H+ in the cytosol. Gly-Cys aminopeptidase, encoded by CLOINNGCF_023008265_06330.
- Gly-Phe + H2O <=> Glycine + L-Phenylalanine + H+ in the cytosol. Gly-Phe aminopeptidase, encoded by CLOINNGCF_023008265_06330.
- Gly-Tyr + H2O <=> Glycine + L-Tyrosine + H+ in the cytosol. Gly-Try aminopeptidase, encoded by CLOINNGCF_023008265_06330.
- H2O + L-Threonine O-3-phosphate <=> Phosphate + L-Threonine in the cytosol. Phospho-threonine phosphatase, encoded by CLOINNGCF_023008265_11850.
- L-Arogenate + Oxaloacetate <=> L-Aspartate + Prephenate + H+ in the cytosol. L-Aspartate 2-oxoglutarate aminotransferase, no gene assigned.
- Gly pro L C7H12N2O3 + H2O => Glycine + H+ + L-Proline in the cytosol. Aminopeptidase, encoded by CLOINNGCF_023008265_06330.
- H2O + Proline-histidine-glutamine tripeptide => L-Glutamate + L-Histidine + L-Proline in the cytosol. Aminopeptidase, encoded by CLOINNGCF_023008265_06330.
- H2O + Lysine-glutamine-glycine tripeptide => L-Glutamate + Glycine + L-Lysine in the cytosol. Aminopeptidase, encoded by CLOINNGCF_023008265_06330.
- Glycine-glycine-glutamine tripeptide + H2O => L-Glutamine + 2 Glycine in the cytosol. Aminopeptidase, encoded by CLOINNGCF_023008265_06330.
- H2O + Serine-glutamine-glycine tripeptide => L-Glutamate + Glycine + L-Serine in the cytosol. Aminopeptidase, encoded by CLOINNGCF_023008265_06330.